One subsystem of Path2Models BMID000000142346, a genome-scale metabolic model of Alteromonas macleodii ATCC 27126: 28 reactions and 49 genes.
The model assigns no subsystems; reactions are grouped by the KEGG pathway of their KEGG reaction, so a group may be only a fragment of its pathway. Arrows are two-way because the pipeline did not curate directions.

reaction | equation | compartment | EC | gene rule | PMID
Succinate:CoA ligase (ADP-forming) | ADP + phosphate + succinyl-CoA(5-) <-> CoA + succinate(2-) + ATP | intracellular | 6.2.1.4, 6.2.1.5 | MASE_09115 or MASE_09120 | -
Succinate:(acceptor) oxidoreductase | H(+) + succinate(2-) + FAD <-> H(+) + FADH2 + fumarate(2-) | intracellular | 1.3.5.1, 1.3.99.1 | MASE_09085 or MASE_09090 or MASE_09095 or MASE_09100 | -
(S)-malate hydro-lyase (fumarate-forming) | H2O + fumarate(2-) <-> (S)-malate | intracellular | 4.2.1.2 | MASE_09515 or MASE_14985 | -
(S)-malate:NAD+ oxidoreductase | H(+) + NADH(2-) + oxaloacetate <-> NAD(+) + (S)-malate | intracellular | 1.1.1.299, 1.1.1.37, 1.1.1.38 | MASE_16250 | -
succinyl-CoA:malate CoA-transferase | succinyl-CoA(5-) + (S)-malate <-> (S)-malyl-CoA + succinate(2-) | intracellular | 2.8.3.- | MASE_09115 or MASE_09120 | -
(S)-3-Hydroxybutanoyl-CoA:NAD+ oxidoreductase | H(+) + NADH(2-) + acetoacetyl-CoA(4-) <-> (S)-3-hydroxybutanoyl-CoA(4-) + NAD(+) | intracellular | 1.1.1.157, 1.1.1.211, 1.1.1.35 | MASE_02315 or MASE_05800 or MASE_07995 | -
(S)-3-Hydroxybutanoyl-CoA hydro-lyase | H2O + crotonoyl-CoA(4-) <-> (S)-3-hydroxybutanoyl-CoA(4-) | intracellular | 4.2.1.-, 4.2.1.116, 4.2.1.17, 4.2.1.55 | MASE_02315 or MASE_05800 or MASE_11880 or MASE_13405 | -
5-methyltetrahydrofolate:NAD+ oxidoreductase | H(+) + NADH(2-) + (6R)-5,10-methylenetetrahydrofolate <-> 5-methyltetrahydrofolate(2-) + NAD(+) | intracellular | 1.5.1.20 | MASE_17235 | -
isocitrate hydro-lyase (cis-aconitate-forming) | H2O + cis-aconitate(3-) <-> isocitrate(3-) | intracellular | 4.2.1.3 | MASE_01380 or MASE_03115 or MASE_03140 or MASE_14785 | -
Isocitrate:NADP+ oxidoreductase (decarboxylating) | CO(2) + 2-oxoglutarate + NADPH <-> NADP(+) + isocitrate(3-) | intracellular | 1.1.1.42 | MASE_08500 or MASE_04350 | -
3-hydroxypropionate:NADP+ oxidoreductase | H(+) + 3-oxopropanoate + NADPH <-> NADP(+) + 3-hydroxypropanoate | intracellular | 1.1.1.-, 1.1.1.298 | MASE_16120 | -
3-oxopropanoate:NADP+ oxidoreductase (CoA-malonylating) | H(+) + malonyl-CoA(5-) + NADPH <-> CoA + 3-oxopropanoate + NADP(+) | intracellular | 1.2.1.-, 1.2.1.18, 1.2.1.75 | MASE_15590 or MASE_16110 | -
5,10-methylenetetrahydrofolate:NADP+ oxidoreductase | (6R)-5,10-methylenetetrahydrofolate + NADP(+) <-> (6R)-5,10-methenyltetrahydrofolate + NADPH | intracellular | 1.5.1.5 | MASE_12735 | -
5,10-Methenyltetrahydrofolate 5-hydrolase (decyclizing) | H2O + (6R)-5,10-methenyltetrahydrofolate <-> H(+) + 10-formyltetrahydrofolate(2-) | intracellular | 3.5.4.9, 6.3.4.3 | MASE_12735 | -
Formate:tetrahydrofolate ligase (ADP-forming) | ATP + formate + (6S)-5,6,7,8-tetrahydrofolate <-> 10-formyltetrahydrofolate(2-) + ADP + phosphate | intracellular | 3.5.4.9, 6.3.4.3 | MASE_10250 or MASE_18845 | -
citrate hydro-lyase (cis-aconitate-forming) | H2O + cis-aconitate(3-) <-> citrate | intracellular | 4.2.1.3, 4.2.1.4 | MASE_01380 or MASE_03115 or MASE_03140 or MASE_14785 | -
acetyl-CoA:oxaloacetate C-acetyltransferase [(pro-S)-carboxymethyl-forming, ADP-phosphorylating] | CoA + citrate + ATP <-> acetyl-CoA(4-) + oxaloacetate + ADP + phosphate | intracellular | 2.3.3.8, 4.1.3.6 | MASE_09080 | -
Acetate:CoA ligase (AMP-forming) | diphosphate(3-) + AMP + acetyl-CoA(4-) <-> CoA + acetate + ATP | intracellular | 6.2.1.1 | MASE_16375 | -
ATP:acetate phosphotransferase | acetyl phosphate(2-) + ADP <-> acetate + ATP | intracellular | 2.7.2.1, 2.7.2.15 | MASE_06725 | -
Acetyl-CoA:acetyl-CoA C-acetyltransferase | CoA + acetoacetyl-CoA(4-) <-> 2 acetyl-CoA(4-) | intracellular | 2.3.1.16, 2.3.1.9 | MASE_07645 or MASE_08000 | -
acetyl-CoA:phosphate acetyltransferase | CoA + acetyl phosphate(2-) <-> acetyl-CoA(4-) + phosphate | intracellular | 2.3.1.8 | MASE_06730 | -
Acetyl-CoA:carbon-dioxide ligase (ADP-forming) | H(+) + malonyl-CoA(5-) + ADP + phosphate <-> acetyl-CoA(4-) + ATP + bicarbonate | intracellular | 6.4.1.2 | MASE_04515 or MASE_11670 or MASE_18770 or MASE_18775 | -
Pyruvate:carbon-dioxide ligase (ADP-forming) | pyruvate + ATP + bicarbonate <-> H(+) + oxaloacetate + ADP + phosphate | intracellular | 6.4.1.1 | MASE_05075 or MASE_05080 or MASE_05085 | -
phosphate:oxaloacetate carboxy-lyase (adding phosphate;phosphoenolpyruvate-forming) | H(+) + oxaloacetate + phosphate <-> CO(2) + H2O + phosphoenolpyruvate | intracellular | 4.1.1.31 | MASE_16245 or MASE_18905 | -
pyruvate:ferredoxin 2-oxidoreductase (CoA-acetylating) | H(+) + CO(2) + reduced ferredoxin + acetyl-CoA(4-) <-> CoA + oxidized ferredoxin + pyruvate | intracellular | 1.2.7.-, 1.2.7.1 | MASE_14015 or MASE_14020 or MASE_14025 | -
2-oxoglutarate:ferredoxin oxidoreductase (decarboxylating) | 2 H(+) + CO(2) + 2 reduced ferredoxin + succinyl-CoA(5-) <-> CoA + 2 oxidized ferredoxin + 2-oxoglutarate | intracellular | 1.2.7.3 | MASE_09105 or MASE_09110 or MASE_14015 | -
ATP:pyruvate,water phosphotransferase | H2O + pyruvate + ATP <-> 2 H(+) + AMP + phosphoenolpyruvate + phosphate | intracellular | 2.7.9.2 | MASE_08435 or MASE_11200 | -
3-Hydroxypropionyl-CoA hydro-lyase | H2O + acryloyl-CoA(4-) <-> 3-hydroxypropanoyl-CoA(4-) | intracellular | 4.2.1.116, 4.2.1.17 | MASE_02315 or MASE_05800 or MASE_11880 or MASE_13405 | -

Genes: MASE_16375, MASE_09115, MASE_09120, MASE_09515, MASE_14985, MASE_01380, MASE_03115, MASE_03140, MASE_14785, MASE_16250, MASE_02315, MASE_05800, MASE_07995, MASE_11880, MASE_13405, MASE_07645, MASE_08000, MASE_16120, MASE_06730, MASE_06725, MASE_08500, MASE_04350, MASE_16245, MASE_18905, MASE_08435, MASE_11200, MASE_04515, MASE_11670, MASE_18770, MASE_18775, MASE_15590, MASE_16110, MASE_09085, MASE_09090, MASE_09095, MASE_09100, MASE_17235, MASE_12735, MASE_10250, MASE_18845, MASE_14015, MASE_14020, MASE_14025, MASE_09080, MASE_05075, MASE_05080, MASE_05085, MASE_09105, MASE_09110

Subsystem: Carbon fixation pathways in prokaryotes